AGORA2 Cutibacterium acnes 6609: Transport, extracellular (part 2 of 3)
Organism: Cutibacterium acnes 6609
457 reactions and 113 genes.

reaction | equation | compartment | EC | gene rule | PMID
CRVSM23te: beta-glucuronidase reaction product export cerivastatin-M23 | cerivastatin-M23 [cytosol] => cerivastatin-M23 [extracellular space] | several | - | - | -
CSNt6: cytosine transport inout via proton symporter | cytosine [extracellular space] + H+ [extracellular space] <=> cytosine [cytosol] + H+ [cytosol] | several | - | (WP_002530903.1 and unknown gene) or (TIB1ST10_RS11185 or TIB1ST10_RS03185) | -
CVM1GLUCt: transport of D-Glucuronate cerivastatin-M1-glucuronide | cerivastatin-M1-glucuronide [extracellular space] => cerivastatin-M1-glucuronide [cytosol] | several | - | 1031709.3.2454_58.peg | -
CVM23GLUCt: transport of D-Glucuronate cerivastatin-M23-glucuronide | cerivastatin-M23-glucuronide [extracellular space] => cerivastatin-M23-glucuronide [cytosol] | several | - | 1031709.3.2454_58.peg | -
CYSt2r: L-cysteine reversible transport via proton symport | L-cysteine [extracellular space] + H+ [extracellular space] <=> L-cysteine [cytosol] + H+ [cytosol] | several | - | - | -
DAA_GLCt: transport of D-Glucuronate Deaminated Amiodarone Glucuronide (M14) | Deaminated Amiodarone Glucuronide (M14) [extracellular space] => Deaminated Amiodarone Glucuronide (M14) [cytosol] | several | - | 1031709.3.2454_58.peg | -
DAAte: beta-glucuronidase reaction product export Deaminated Amiodarone (M5) | Deaminated Amiodarone (M5) [cytosol] => Deaminated Amiodarone (M5) [extracellular space] | several | - | - | -
DALAt2r: D-Alanine Transport via Proton Symport | D-alanine [extracellular space] + H+ [extracellular space] <=> D-alanine [cytosol] + H+ [cytosol] | several | - | (TIB1ST10_RS08340 or TIB1ST10_RS11485 or TIB1ST10_RS11560 or TIB1ST10_RS11565) or TIB1ST10_RS08970 or (unknown gene and (TIB1ST10_RS11485 or TIB1ST10_RS08340 or TIB1ST10_RS11565 or TIB1ST10_RS11560)) | -
DCF_GLCt: transport of D-Glucuronate Diclofenac Acyl Glucuronide | Diclofenac Acyl Glucuronide [extracellular space] => Diclofenac Acyl Glucuronide [cytosol] | several | - | 1031709.3.2454_58.peg | -
DCFte: beta-glucuronidase reaction product export Diclofenac | Diclofenac [cytosol] => Diclofenac [extracellular space] | several | - | - | -
DDEA_GLCt: transport of D-Glucuronate Di-N-Desethylamiodarone Glucuronide Conjugate (DDEA_Glc) | Di-N-Desethylamiodarone Glucuronide Conjugate (DDEA_Glc) [extracellular space] => Di-N-Desethylamiodarone Glucuronide Conjugate (DDEA_Glc) [cytosol] | several | - | 1031709.3.2454_58.peg | -
DDEAte: beta-glucuronidase reaction product export Di-N-Desethylamiodarone (DDEA) | Di-N-Desethylamiodarone (DDEA) [cytosol] => Di-N-Desethylamiodarone (DDEA) [extracellular space] | several | - | - | -
DES_ASTZL_GLCt: transport of D-Glucuronate Desmethylastemozole Glucuronide | Desmethylastemozole Glucuronide [extracellular space] => Desmethylastemozole Glucuronide [cytosol] | several | - | 1031709.3.2454_58.peg | -
DES_ASTZLte: beta-glucuronidase reaction product export Desmethylastemizole | Desmethylastemizole [cytosol] => Desmethylastemizole [extracellular space] | several | - | - | -
DFDCYTDabc: Gemcitabine (2,2-difluorodeoxycytidine) Purine nucleoside ABC transporter | ATP [cytosol] + Gemcitabine [extracellular space] + H2O [cytosol] => ADP [cytosol] + Gemcitabine [cytosol] + H+ [cytosol] + phosphate [cytosol] | several | - | - | -
DFDURIte: 2,2-Difluorodeoxyuridine export | 2,2-Difluorodeoxyuridine [cytosol] => 2,2-Difluorodeoxyuridine [extracellular space] | several | - | - | -
DIGOXIN_GLCt: transport of D-Glucuronate Digoxin 16-Glucuronide | Digoxin 16-Glucuronide [extracellular space] => Digoxin 16-Glucuronide [cytosol] | several | - | 1031709.3.2454_58.peg | -
DIGOXINte: beta-glucuronidase reaction product export Digoxin | Digoxin [cytosol] => Digoxin [extracellular space] | several | - | - | -
DLB_GLCt: transport of D-Glucuronate Deleobuvir Glucuronide | Deleobuvir Glucuronide [extracellular space] => Deleobuvir Glucuronide [cytosol] | several | - | 1031709.3.2454_58.peg | -
DLBte: beta-glucuronidase reaction product export Deleobuvir | Deleobuvir [cytosol] => Deleobuvir [extracellular space] | several | - | - | -
DNPZ_5DESte: beta-glucuronidase reaction product export 5-O-Desmethyl Donepezil | 5-O-Desmethyl Donepezil [cytosol] => 5-O-Desmethyl Donepezil [extracellular space] | several | - | - | -
DNPZ_6DESte: beta-glucuronidase reaction product export 6-O-Desmethyldonepezil | 6-O-Desmethyldonepezil [cytosol] => 6-O-Desmethyldonepezil [extracellular space] | several | - | - | -
DNPZ_M11t: transport of D-Glucuronate Donepezil Metabolite M11 | Donepezil Metabolite M11 [extracellular space] => Donepezil Metabolite M11 [cytosol] | several | - | 1031709.3.2454_58.peg | -
DNPZ_M12t: transport of D-Glucuronate Donepezil Metabolite M12 | Donepezil Metabolite M12 [extracellular space] => Donepezil Metabolite M12 [cytosol] | several | - | 1031709.3.2454_58.peg | -
DNPZ_M13t: transport of D-Glucuronate Donepezil Metabolite M13 | Donepezil Metabolite M13 [extracellular space] => Donepezil Metabolite M13 [cytosol] | several | - | 1031709.3.2454_58.peg | -
DNPZ_M14t: transport of D-Glucuronate Donepezil Metabolite M14 | Donepezil Metabolite M14 [extracellular space] => Donepezil Metabolite M14 [cytosol] | several | - | 1031709.3.2454_58.peg | -
DNPZ_M9te: beta-glucuronidase reaction product export Donepezil Metabolite M9 | Donepezil Metabolite M9 [cytosol] => Donepezil Metabolite M9 [extracellular space] | several | - | - | -
DOH_ETR_GLCt: transport of D-Glucuronate Etravarine Dihydroxylated Glucuronide | Etravarine Dihydroxylated Glucuronide [extracellular space] => Etravarine Dihydroxylated Glucuronide [cytosol] | several | - | 1031709.3.2454_58.peg | -
DOH_ETRte: beta-glucuronidase reaction product export Etravarine Dihydroxylated (M4  M5  M6) | Etravarine Dihydroxylated (M4, M5, M6) [cytosol] => Etravarine Dihydroxylated (M4, M5, M6) [extracellular space] | several | - | - | -
DOH_VCZ_GLCt: transport of D-Glucuronate Dihydroxyvoriconazole Glucuronide | Dihydroxyvoriconazole Glucuronide [extracellular space] => Dihydroxyvoriconazole Glucuronide [cytosol] | several | - | 1031709.3.2454_58.peg | -
DOH_VCZte: beta-glucuronidase reaction product export Dihydroxyvoriconazole | Dihydroxyvoriconazole [cytosol] => Dihydroxyvoriconazole [extracellular space] | several | - | - | -
DRIBabc: Deoxyribose transport via ABC system | ATP [cytosol] + 2-deoxy-D-ribose [extracellular space] + H2O [cytosol] => ADP [cytosol] + 2-deoxy-D-ribose [cytosol] + H+ [cytosol] + phosphate [cytosol] | several | - | TIB1ST10_RS00085 and TIB1ST10_RS00075 and TIB1ST10_RS00095 and TIB1ST10_RS00080 | -
DSERt2r: d_Serine transport via proton symport | H+ [extracellular space] + D-serine [extracellular space] <=> H+ [cytosol] + D-serine [cytosol] | several | - | TIB1ST10_RS11565 or TIB1ST10_RS11560 or TIB1ST10_RS11485 or TIB1ST10_RS08340 | -
DXO_GLCt: transport of D-Glucuronate Dextrorphan O-Glucuronide | Dextrorphan O-Glucuronide [extracellular space] => Dextrorphan O-Glucuronide [cytosol] | several | - | 1031709.3.2454_58.peg | -
DXOte: beta-glucuronidase reaction product export Dextrorphan | Dextrorphan [cytosol] => Dextrorphan [extracellular space] | several | - | - | -
D_LACt2: D-Lactate Transport via Proton Symport | H+ [extracellular space] + D-lactate [extracellular space] <=> H+ [cytosol] + D-lactate [cytosol] | several | - | - | -
EFV_GLCt: transport of D-Glucuronate Efavirenz Glucuronide | Efavirenz Glucuronide [extracellular space] => Efavirenz Glucuronide [cytosol] | several | - | 1031709.3.2454_58.peg | -
EFVte: beta-glucuronidase reaction product export Efavirenz | Efavirenz [cytosol] => Efavirenz [extracellular space] | several | - | - | -
ELTR_GLCt: transport of D-Glucuronate Eltrombopag Glucuronide (M2) | Eltrombopag Glucuronide (M2) [extracellular space] => Eltrombopag Glucuronide (M2) [cytosol] | several | - | 1031709.3.2454_58.peg | -
ELTR_M3t: transport of D-Glucuronate Eltrombopag M3 (Glucuronide Conjugate) | Eltrombopag M3 (Glucuronide Conjugate) [extracellular space] => Eltrombopag M3 (Glucuronide Conjugate) [cytosol] | several | - | 1031709.3.2454_58.peg | -
ELTR_M4t: transport of D-Glucuronate Eltrombopag M4 (Glucuronide Conjugate) | Eltrombopag M4 (Glucuronide Conjugate) [extracellular space] => Eltrombopag M4 (Glucuronide Conjugate) [cytosol] | several | - | 1031709.3.2454_58.peg | -
ELTRte: beta-glucuronidase reaction product export Eltrombopag | Eltrombopag [cytosol] => Eltrombopag [extracellular space] | several | - | - | -
ESTRADIOLte: beta-glucuronidase reaction product export estradiol | Estradiol c [cytosol] => Estradiol c [extracellular space] | several | - | - | -
ESTRADIOLup: Transport of estradiol-17-glucuronide | 17beta-estradiol 3-glucosiduronic acid [extracellular space] => 17beta-estradiol 3-glucosiduronic acid [cytosol] | several | - | 1031709.3.2454_58.peg | -
ESTRIOLte: beta-glucuronidase reaction product export estriol | Estriol c [cytosol] => Estriol c [extracellular space] | several | - | - | -
ESTRONEt: beta-glucuronidase reaction product export estrone | Estrone cytosol [cytosol] => Estrone cytosol [extracellular space] | several | - | - | -
ESTRONEup: Transport of Estrone-3-glucuronide | estrone 3-glucosiduronic acid [extracellular space] => estrone 3-glucosiduronic acid [cytosol] | several | - | 1031709.3.2454_58.peg | -
EZTMB_GLCt: transport of D-Glucuronate Ezetimibe Glucuronide | Ezetimibe Glucuronide [extracellular space] => Ezetimibe Glucuronide [cytosol] | several | - | 1031709.3.2454_58.peg | -
EZTMBte: beta-glucuronidase reaction product export Ezetimibe | Ezetimibe [cytosol] => Ezetimibe [extracellular space] | several | - | - | -
FE2abc: iron (II) transport via ABC system | ATP [cytosol] + Fe2+ [extracellular space] + H2O [cytosol] => ADP [cytosol] + Fe2+ [cytosol] + H+ [cytosol] + phosphate [cytosol] | several | - | TIB1ST10_RS08510 | -
FE3abc: iron (III) transport via ABC system | ATP [cytosol] + Fe3+ [extracellular space] + H2O [cytosol] => ADP [cytosol] + Fe3+ [cytosol] + H+ [cytosol] + phosphate [cytosol] | several | 3.6.3.30 | - | -
FEDCabc: iron (III) dicitrate transport via ABC system | ATP [cytosol] + 2 Citrate [extracellular space] + Fe3+ [extracellular space] + H2O [cytosol] => ADP [cytosol] + 2 Citrate [cytosol] + Fe3+ [cytosol] + H+ [cytosol] + phosphate [cytosol] | several | - | TIB1ST10_RS09015 or TIB1ST10_RS03360 | -
FORt: formate transport via diffusion | Formate [extracellular space] <=> Formate [cytosol] | several | - | - | -
FRUpts: D-fructose transport via PEP:Pyr PTS | D-Fructose [extracellular space] + Phosphoenolpyruvate [cytosol] => D-Fructose 1-phosphate [cytosol] + Pyruvate [cytosol] | several | - | TIB1ST10_RS00725 and TIB1ST10_RS01795 and unknown gene and (TIB1ST10_RS00725 or TIB1ST10_RS11305) and TIB1ST10_RS00725 | -
FVSGLUCt: transport of D-Glucuronate fluvstatin-glucuronide | fluvstatin-glucuronide [extracellular space] => fluvstatin-glucuronide [cytosol] | several | - | 1031709.3.2454_58.peg | -
FVSTETGLUt: transport of D-Glucuronate des-isopropyl-dihydro-fluvastatin-tetranor-glucuronide | des-isopropyl-dihydro-fluvastatin-tetranor-glucuronide [extracellular space] => des-isopropyl-dihydro-fluvastatin-tetranor-glucuronide [cytosol] | several | - | 1031709.3.2454_58.peg | -
FVSTETte: beta-glucuronidase reaction product export des-isopropyl-dihydro-fluvastatin-tetranor | des-isopropyl-dihydro-fluvastatin-tetranor [cytosol] => des-isopropyl-dihydro-fluvastatin-tetranor [extracellular space] | several | - | - | -
FVSte: beta-glucuronidase reaction product export fluvastatin | fluvastatin [cytosol] => fluvastatin [extracellular space] | several | - | - | -
GALTpts: Galactitol transport via PEP:Pyr PTS | galactitol [extracellular space] + Phosphoenolpyruvate [cytosol] => Galactitol 1-phosphate [cytosol] + Pyruvate [cytosol] | several | - | TIB1ST10_RS01795 and (TIB1ST10_RS01820 or TIB1ST10_RS01870) and TIB1ST10_RS00115 and unknown gene and (TIB1ST10_RS01865 or TIB1ST10_RS00110) | -
GALabc: D-galactose transport via ABC system | ATP [cytosol] + D-Galactose [extracellular space] + H2O [cytosol] => ADP [cytosol] + D-Galactose [cytosol] + H+ [cytosol] + phosphate [cytosol] | several | 3.6.3.17 | - | -
GALt2_2: D-Galactose Transport via Proton Symport | D-Galactose [extracellular space] + 2 H+ [extracellular space] <=> D-Galactose [cytosol] + 2 H+ [cytosol] | several | - | TIB1ST10_RS06125 | -
GAMpts: D-glucosamine transport via PEP:Pyr PTS | D-Glucosamine [extracellular space] + Phosphoenolpyruvate [cytosol] => D-Glucosamine 6-phosphate [cytosol] + Pyruvate [cytosol] | several | - | unknown gene and TIB1ST10_RS01795 | -
GCALDt: Glycoaldehydye reversible transport | glycolaldehyde [extracellular space] <=> glycolaldehyde [cytosol] | several | - | - | -
GLC3MEACPt: transport of D-Glucuronate glucuronide-conjugate of 3-methoxy-acetaminophen | glucuronide-conjugate of 3-methoxy-acetaminophen [extracellular space] => glucuronide-conjugate of 3-methoxy-acetaminophen [cytosol] | several | - | 1031709.3.2454_58.peg | -
GLCURt2r: glucuronate transport in via proton symport | D-glucuronate [extracellular space] + H+ [extracellular space] <=> D-glucuronate [cytosol] + H+ [cytosol] | several | - | - | -
GLCpts: D-glucose transport via PEP:Pyr PTS | D-glucose [extracellular space] + Phosphoenolpyruvate [cytosol] => D-Glucose 6-phosphate [cytosol] + Pyruvate [cytosol] | several | - | unknown genes and TIB1ST10_RS01510) or unknown genes and TIB1ST10_RS01795 and TIB1ST10_RS01510) | -
GLCt2: D-glucose transport in via proton symport | D-glucose [extracellular space] + H+ [extracellular space] => D-glucose [cytosol] + H+ [cytosol] | several | - | TIB1ST10_RS06125 | -
GLTMN_GLCt: transport of D-Glucuronate Galantamine Glucuronide | Galantamine Glucuronide [extracellular space] => Galantamine Glucuronide [cytosol] | several | - | 1031709.3.2454_58.peg | -
GLTMNte: beta-glucuronidase reaction product export Galantamine | Galantamine [cytosol] => Galantamine [extracellular space] | several | - | - | -
GLYASNabc: Glycyl-L-asparagine transport via ABC system | ATP [cytosol] + Glycyl-L-asparagine [extracellular space] + H2O [cytosol] => ADP [cytosol] + Glycyl-L-asparagine [cytosol] + H+ [cytosol] + phosphate [cytosol] | several | - | TIB1ST10_RS10880 or TIB1ST10_RS10400 or (TIB1ST10_RS10405 or TIB1ST10_RS10875 or TIB1ST10_RS06435) or (TIB1ST10_RS10860 or TIB1ST10_RS10390) | -
GLYASPabc: Glycyl-L-aspartate transport via ABC system | ATP [cytosol] + Glycyl-L-aspartate [extracellular space] + H2O [cytosol] => ADP [cytosol] + Glycyl-L-aspartate [cytosol] + H+ [cytosol] + phosphate [cytosol] | several | - | TIB1ST10_RS10880 or TIB1ST10_RS10400 or (TIB1ST10_RS10875 or TIB1ST10_RS06435 or TIB1ST10_RS10405) or (TIB1ST10_RS10860 or TIB1ST10_RS10390) | -
GLYBabc: Glycine betaine transport via ABC system | ATP [cytosol] + glycine betaine [extracellular space] + H2O [cytosol] => ADP [cytosol] + glycine betaine [cytosol] + H+ [cytosol] + phosphate [cytosol] | several | - | (TIB1ST10_RS07495 or TIB1ST10_RS02065) or TIB1ST10_RS02050 or TIB1ST10_RS02055 | -
GLYC3Pabc: sn-Glycerol 3-phosphate transport via ABC system | ATP [cytosol] + Glycerol 3-phosphate [extracellular space] + H2O [cytosol] => ADP [cytosol] + Glycerol 3-phosphate [cytosol] + H+ [cytosol] + phosphate [cytosol] | several | 3.6.3.20 | TIB1ST10_RS02005 | -
GLYCYSabc: Gly-Cys ABC transporter | ATP [cytosol] + Gly-Cys [extracellular space] + H2O [cytosol] => ADP [cytosol] + Gly-Cys [cytosol] + H+ [cytosol] + phosphate [cytosol] | several | - | TIB1ST10_RS10880 or TIB1ST10_RS10400 or (TIB1ST10_RS10875 or TIB1ST10_RS06435 or TIB1ST10_RS10405) or (TIB1ST10_RS10390 or TIB1ST10_RS10860) | -
GLYCt: Glycerol Transport via Channel | Glycerol [cytosol] <=> Glycerol [extracellular space] | several | - | TIB1ST10_RS11665 | -
GLYGLNabc: Glycyl-L-glutamine transport via ABC system | ATP [cytosol] + Glycyl-L-glutamine [extracellular space] + H2O [cytosol] => ADP [cytosol] + Glycyl-L-glutamine [cytosol] + H+ [cytosol] + phosphate [cytosol] | several | - | TIB1ST10_RS10880 or TIB1ST10_RS10400 or (TIB1ST10_RS10405 or TIB1ST10_RS06435 or TIB1ST10_RS10875) or (TIB1ST10_RS10390 or TIB1ST10_RS10860) | -
GLYGLUabc: Glycyl-L-glutamate transport via ABC system | ATP [cytosol] + Glycyl-L-glutamate [extracellular space] + H2O [cytosol] => ADP [cytosol] + Glycyl-L-glutamate [cytosol] + H+ [cytosol] + phosphate [cytosol] | several | - | TIB1ST10_RS10880 or TIB1ST10_RS10400 or (TIB1ST10_RS10875 or TIB1ST10_RS06435 or TIB1ST10_RS10405) or (TIB1ST10_RS10860 or TIB1ST10_RS10390) | -
GLYLEUPEPT1tc: Transport of Glycylleucine by the Apical Pept1 Amino Acid Transporters | Glycylleucine [extracellular space] + H+ [extracellular space] => Glycylleucine [cytosol] + H+ [cytosol] | several | - | TIB1ST10_RS10880 or TIB1ST10_RS10400 or (TIB1ST10_RS10405 or TIB1ST10_RS10875 or TIB1ST10_RS06435) or (TIB1ST10_RS10860 or TIB1ST10_RS10390) | -
GLYMETabc: Glycyl-L-methionine transport via ABC system | ATP [cytosol] + Glycyl-L-methionine [extracellular space] + H2O [cytosol] => ADP [cytosol] + Glycyl-L-methionine [cytosol] + H+ [cytosol] + phosphate [cytosol] | several | - | TIB1ST10_RS10880 or TIB1ST10_RS10400 or (TIB1ST10_RS10405 or TIB1ST10_RS06435 or TIB1ST10_RS10875) or (TIB1ST10_RS10860 or TIB1ST10_RS10390) | -
GLYPHEabc: Glycyl-L-phenylalanine transport via ABC system | ATP [cytosol] + Glycylphenylalanine [extracellular space] + H2O [cytosol] => ADP [cytosol] + Glycylphenylalanine [cytosol] + H+ [cytosol] + phosphate [cytosol] | several | - | TIB1ST10_RS10880 or TIB1ST10_RS10400 or (TIB1ST10_RS10875 or TIB1ST10_RS06435 or TIB1ST10_RS10405) or (TIB1ST10_RS10860 or TIB1ST10_RS10390) | -
GLYPROabc: Glycyl-L-proline transport via ABC system | ATP [cytosol] + Glycylproline [extracellular space] + H2O [cytosol] => ADP [cytosol] + Glycylproline [cytosol] + H+ [cytosol] + phosphate [cytosol] | several | - | TIB1ST10_RS10880 or TIB1ST10_RS10400 or (TIB1ST10_RS10405 or TIB1ST10_RS10875 or TIB1ST10_RS06435) or (TIB1ST10_RS10860 or TIB1ST10_RS10390) | -
GLYTYRabc: Glycyl-L-tyrosine transport via ABC system | ATP [cytosol] + Glycyl-L-tyrosine [extracellular space] + H2O [cytosol] => ADP [cytosol] + Glycyl-L-tyrosine [cytosol] + H+ [cytosol] + phosphate [cytosol] | several | - | TIB1ST10_RS10880 or TIB1ST10_RS10400 or (TIB1ST10_RS10875 or TIB1ST10_RS06435 or TIB1ST10_RS10405) or (TIB1ST10_RS10860 or TIB1ST10_RS10390) | -
GLYt2r: Glycine Reversible Transport via Proton Symport | Glycine [extracellular space] + H+ [extracellular space] <=> Glycine [cytosol] + H+ [cytosol] | several | - | 1031709.3.1737_7.peg or 1031709.3.2386_7.peg or 1031709.3.2403_7.peg or 1031709.3.2404_7.peg | -
GMFL_GLCt: transport of D-Glucuronate Gemfibrozil 1-O-Beta-Glucuronide | Gemfibrozil 1-O-Beta-Glucuronide [extracellular space] => Gemfibrozil 1-O-Beta-Glucuronide [cytosol] | several | - | 1031709.3.2454_58.peg | -
GMFL_MIII_GLCt: transport of D-Glucuronate M3 Glucuronide | M3 Glucuronide [extracellular space] => M3 Glucuronide [cytosol] | several | - | 1031709.3.2454_58.peg | -
GMFL_MIIIte: beta-glucuronidase reaction product export Gemfibrozil M3 (Benzoic Acid Metabolite) | Gemfibrozil M3 (Benzoic Acid Metabolite) [cytosol] => Gemfibrozil M3 (Benzoic Acid Metabolite) [extracellular space] | several | - | - | -
GMFL_MII_GLCt: transport of D-Glucuronate M2 Glucuronide | M2 Glucuronide [extracellular space] => M2 Glucuronide [cytosol] | several | - | 1031709.3.2454_58.peg | -
GMFL_MIIte: beta-glucuronidase reaction product export Gemfibrozil M2 (Benzyl Alcohol Metabolite) | Gemfibrozil M2 (Benzyl Alcohol Metabolite) [cytosol] => Gemfibrozil M2 (Benzyl Alcohol Metabolite) [extracellular space] | several | - | - | -
GMFL_MI_GLCt: transport of D-Glucuronate M1 Glucuronide | M1 Glucuronide [extracellular space] => M1 Glucuronide [cytosol] | several | - | 1031709.3.2454_58.peg | -
GMFL_MIte: beta-glucuronidase reaction product export Gemfibrozil M1 (4-Ring Hydroxylated Metabolite) | Gemfibrozil M1 (4-Ring Hydroxylated Metabolite) [cytosol] => Gemfibrozil M1 (4-Ring Hydroxylated Metabolite) [extracellular space] | several | - | - | -
GMFLte: beta-glucuronidase reaction product export Gemfibrozil | Gemfibrozil [cytosol] => Gemfibrozil [extracellular space] | several | - | - | -
GTACMPt: transport of D-Glucuronate glucuronide-thiomethyl-acetaminophen conjugate | glucuronide-thiomethyl-acetaminophen conjugate [extracellular space] => glucuronide-thiomethyl-acetaminophen conjugate [cytosol] | several | - | 1031709.3.2454_58.peg | -
H2Ot: H2O Transport via Diffusion | H2O [extracellular space] <=> H2O [cytosol] | several | - | - | -
HEMEti: Heme transport via ABC system | ATP [cytosol] + H2O [cytosol] + Protoheme [extracellular space] => ADP [cytosol] + H+ [cytosol] + Protoheme [cytosol] + phosphate [cytosol] | several | 3.6.3.41 | - | -
HG2abc: Mercury (Hg+2) ABC transporter | ATP [cytosol] + H2O [cytosol] + Hg2+ [cytosol] => ADP [cytosol] + H+ [cytosol] + Hg2+ [extracellular space] + phosphate [cytosol] | several | - | TIB1ST10_RS03530 or TIB1ST10_RS11350 | -
HST_37_DIGLCt: transport of D-Glucuronate Hesperetin 3 7-Diglucuronide | Hesperetin 3,7-Diglucuronide [extracellular space] => Hesperetin 3,7-Diglucuronide [cytosol] | several | - | 1031709.3.2454_58.peg | -
HST_3GLC_7St: transport of D-Glucuronate Hesperetin 3-O-Glucuronide 7-Sulfate | Hesperetin 3-O-Glucuronide 7-Sulfate [extracellular space] => Hesperetin 3-O-Glucuronide 7-Sulfate [cytosol] | several | - | 1031709.3.2454_58.peg | -
HST_3_Ste: beta-glucuronidase reaction product export Hesperetin 3-O-Sulfate | Hesperetin 3-O-Sulfate [cytosol] => Hesperetin 3-O-Sulfate [extracellular space] | several | - | - | -
HST_7GLC_3St: transport of D-Glucuronate Hesperetin 7-O-Glucuronide 3-Sulfate | Hesperetin 7-O-Glucuronide 3-Sulfate [extracellular space] => Hesperetin 7-O-Glucuronide 3-Sulfate [cytosol] | several | - | 1031709.3.2454_58.peg | -
HST_7_Ste: beta-glucuronidase reaction product export Hesperetin 7-O-Sulfate | Hesperetin 7-O-Sulfate [cytosol] => Hesperetin 7-O-Sulfate [extracellular space] | several | - | - | -
HSTte: beta-glucuronidase reaction product export Hesperetin | Hesperetin [cytosol] => Hesperetin [extracellular space] | several | - | - | -
HYXNt: Hypoxanthine Transport | Hypoxanthine [extracellular space] <=> Hypoxanthine [cytosol] | several | - | TIB1ST10_RS02435 | -
IBUPGLUCt: transport of D-Glucuronate ibuprofen acyl glucuronide | ibuprofen acyl glucuronide [extracellular space] => ibuprofen acyl glucuronide [cytosol] | several | - | 1031709.3.2454_58.peg | -
IBUP_Ste: beta-glucuronidase reaction product export ibuprofen-S | ibuprofen-S [cytosol] => ibuprofen-S [extracellular space] | several | - | - | -
ILEt2r: L-isoleucine reversible transport via proton symport | H+ [extracellular space] + L-isoleucine [extracellular space] <=> H+ [cytosol] + L-isoleucine [cytosol] | several | - | TIB1ST10_RS10185 | -
IMN_GLCt: transport of D-Glucuronate Indomethacin Glucuronide | Indomethacin Glucuronide [extracellular space] => Indomethacin Glucuronide [cytosol] | several | - | 1031709.3.2454_58.peg | -
IMNte: beta-glucuronidase reaction product export Indomethacin | Indomethacin [cytosol] => Indomethacin [extracellular space] | several | - | - | -
INDOLEt2r: Indole transport via proton symport, reversible | H+ [extracellular space] + Indole [extracellular space] <=> H+ [cytosol] + Indole [cytosol] | several | - | - | -
INSTt2r: Transport of Inositol via Proton Symport | H+ [extracellular space] + myo-inositol [extracellular space] <=> H+ [cytosol] + myo-inositol [cytosol] | several | 2.6.1.42 | TIB1ST10_RS02365 | -
INV_M1t: transport of D-Glucuronate Indanyl Glucuronide M1 | Indanyl Glucuronide M1 [extracellular space] => Indanyl Glucuronide M1 [cytosol] | several | - | 1031709.3.2454_58.peg | -
INVte: beta-glucuronidase reaction product export Indinavir | Indinavir [cytosol] => Indinavir [extracellular space] | several | - | - | -
ISOSORBIDE_5MN_GLCt: transport of D-Glucuronate Isosorbide 5-Mononitrate 2-Beta-D-Glucuronide | Isosorbide 5-Mononitrate 2-Beta-D-Glucuronide [extracellular space] => Isosorbide 5-Mononitrate 2-Beta-D-Glucuronide [cytosol] | several | - | 1031709.3.2454_58.peg | -
ISOSORBIDE_5MNte: beta-glucuronidase reaction product export Isosorbide 5-Mononitrate | Isosorbide 5-Mononitrate [cytosol] => Isosorbide 5-Mononitrate [extracellular space] | several | - | - | -
KPROFEN_GLCt: transport of D-Glucuronate Ketoprofen Glucuronide | Ketoprofen Glucuronide [extracellular space] => Ketoprofen Glucuronide [cytosol] | several | - | 1031709.3.2454_58.peg | -
KPROFENte: beta-glucuronidase reaction product export Ketoprofen (2-(3-Benzoylphenyl)Propionic Acid) | Ketoprofen (2-(3-Benzoylphenyl)Propionic Acid) [cytosol] => Ketoprofen (2-(3-Benzoylphenyl)Propionic Acid) [extracellular space] | several | - | - | -
LEUt2r: L-leucine reversible transport via proton symport | H+ [extracellular space] + L-leucine [extracellular space] <=> H+ [cytosol] + L-leucine [cytosol] | several | - | TIB1ST10_RS10185 | -
LST4EXPte: beta-glucuronidase reaction product export Losartan-E3174/ losartan-M6 | Losartan-E3174/ losartan-M6 [cytosol] => Losartan-E3174/ losartan-M6 [extracellular space] | several | - | - | -
LSTN1GLUCt: transport of D-Glucuronate Losartan-N1-glucuronide | Losartan-N1-glucuronide [extracellular space] => Losartan-N1-glucuronide [cytosol] | several | - | 1031709.3.2454_58.peg | -
LSTNM4t: transport of D-Glucuronate Losartan-M4 (glucuronide derivative) | Losartan-M4 (glucuronide derivative) [extracellular space] => Losartan-M4 (glucuronide derivative) [cytosol] | several | - | 1031709.3.2454_58.peg | -
LSTNM7t: transport of D-Glucuronate Losartan-N2-glucuronide / Losartan-M7 | Losartan-N2-glucuronide / Losartan-M7 [extracellular space] => Losartan-N2-glucuronide / Losartan-M7 [cytosol] | several | - | 1031709.3.2454_58.peg | -
LSTNte: beta-glucuronidase reaction product export Losartan | Losartan [cytosol] => Losartan [extracellular space] | several | - | - | -
L_LACt2r: L-Lactate Reversible Transport via Proton Symport | H+ [extracellular space] + L-lactate [extracellular space] <=> H+ [cytosol] + L-lactate [cytosol] | several | - | TIB1ST10_RS00845 | -
MALTHXabc: maltohexaose transport via ABC system | ATP [cytosol] + H2O [cytosol] + Maltohexaose [extracellular space] => ADP [cytosol] + H+ [cytosol] + Maltohexaose [cytosol] + phosphate [cytosol] | several | - | (TIB1ST10_RS07860 or TIB1ST10_RS08415) or (TIB1ST10_RS07865 or TIB1ST10_RS02035 or TIB1ST10_RS08420) or TIB1ST10_RS07855 | -
MALTTRabc: Maltotriose transport via ABC system | ATP [cytosol] + H2O [cytosol] + maltotriose [extracellular space] => ADP [cytosol] + H+ [cytosol] + maltotriose [cytosol] + phosphate [cytosol] | several | 3.6.3 | unknown gene and TIB1ST10_RS07855 and (TIB1ST10_RS07860 or TIB1ST10_RS08415) and (TIB1ST10_RS02035 or TIB1ST10_RS08420 or TIB1ST10_RS07865) | -
MALTabc: maltose transport via ABC system | ATP [cytosol] + H2O [cytosol] + Maltose [extracellular space] => ADP [cytosol] + H+ [cytosol] + Maltose [cytosol] + phosphate [cytosol] | several | 3.6.3.19 | (TIB1ST10_RS07860 or TIB1ST10_RS08415) and (TIB1ST10_RS07865 or TIB1ST10_RS08420 or TIB1ST10_RS02035) and TIB1ST10_RS07855 | -
MALTpts: maltose transport via PEP:Pyr PTS | Maltose [extracellular space] + Phosphoenolpyruvate [cytosol] => Maltose 6-phosphate [cytosol] + Pyruvate [cytosol] | several | - | TIB1ST10_RS01795 and unknown genes | -
MANabc: mannose transport via ABC transporter | ATP [cytosol] + H2O [cytosol] + D-Mannose [extracellular space] => ADP [cytosol] + H+ [cytosol] + D-Mannose [cytosol] + phosphate [cytosol] | several | - | - | -
MANpts: D-mannose transport via PEP:Pyr PTS | D-Mannose [extracellular space] + Phosphoenolpyruvate [cytosol] => D-Mannose 6-phosphate [cytosol] + Pyruvate [cytosol] | several | - | TIB1ST10_RS01795 and TIB1ST10_RS11310 and TIB1ST10_RS11310 and TIB1ST10_RS11310 and unknown gene | -
MDZGLCt: transport of D-Glucuronate Midazolam-glucuronide | Midazolam-Glucuronide [extracellular space] => Midazolam-Glucuronide [cytosol] | several | - | 1031709.3.2454_58.peg | -
MDZ_GLCt: transport of D-Glucuronate Midazolam Glucuronide | Midazolam Glucuronide [extracellular space] => Midazolam Glucuronide [cytosol] | several | - | 1031709.3.2454_58.peg | -
MDZte: beta-glucuronidase reaction product export Midazolam | Midazolam [cytosol] => Midazolam [extracellular space] | several | - | - | -
METALAabc: L-methionyl-L-alanine transport via ABC system | ATP [cytosol] + H2O [cytosol] + L-methionyl-L-alanine [extracellular space] => ADP [cytosol] + H+ [cytosol] + L-methionyl-L-alanine [cytosol] + phosphate [cytosol] | several | - | TIB1ST10_RS10880 or TIB1ST10_RS10400 or (TIB1ST10_RS10405 or TIB1ST10_RS06435 or TIB1ST10_RS10875) or (TIB1ST10_RS10860 or TIB1ST10_RS10390) | -
METDabc: D-methionine transport via ABC system | ATP [cytosol] + H2O [cytosol] + D-Methionine [extracellular space] => ADP [cytosol] + H+ [cytosol] + D-Methionine [cytosol] + phosphate [cytosol] | several | - | (WP_002514761.1 or TIB1ST10_RS08905) and unknown gene and TIB1ST10_RS08915 | -
METSOX1abc: L-methionine S-oxide transport via ABC system | ATP [cytosol] + H2O [cytosol] + L-Methionine Sulfoxide [extracellular space] => ADP [cytosol] + H+ [cytosol] + L-Methionine Sulfoxide [cytosol] + phosphate [cytosol] | several | - | TIB1ST10_RS08915 and unknown gene and (TIB1ST10_RS08905 or WP_002514761.1) | -
METSOX2abc: L-methionine R-oxide transport via ABC system | ATP [cytosol] + H2O [cytosol] + L-methionine-R-sulfoxide [extracellular space] => ADP [cytosol] + H+ [cytosol] + L-methionine-R-sulfoxide [cytosol] + phosphate [cytosol] | several | - | (WP_002514761.1 or TIB1ST10_RS08905) and TIB1ST10_RS08915 and unknown gene | -
METt2r: L-methionine reversible transport via proton symport | H+ [extracellular space] + L-methionine [extracellular space] <=> H+ [cytosol] + L-methionine [cytosol] | several | - | - | -
MISO_GLCt: transport of D-Glucuronate Misonidazole Glucuronide | Misonidazole Glucuronide [extracellular space] => Misonidazole Glucuronide [cytosol] | several | - | 1031709.3.2454_58.peg | -
MISOte: beta-glucuronidase reaction product export Misonidazole | Misonidazole [cytosol] => Misonidazole [extracellular space] | several | - | - | -
MK8t: Menaquinone Secretion/ Uptake (Menaquinone 8) | Menaquinone 8 [cytosol] <=> Menaquinone 8 [extracellular space] | several | - | - | -
MNLpts: mannitol transport via PEP:Pyr PTS | D-Mannitol [extracellular space] + Phosphoenolpyruvate [cytosol] => D-Mannitol 1-phosphate [cytosol] + Pyruvate [cytosol] | several | - | unknown genes and TIB1ST10_RS01795 and unknown genes | -
MNt2: manganese transport in via proton symport | H+ [extracellular space] + Mn2+ [extracellular space] => H+ [cytosol] + Mn2+ [cytosol] | several | - | TIB1ST10_RS10205 | -
MRPHN_3GLCt: transport of D-Glucuronate Morphine 3-Glucuronide | Morphine 3-Glucuronide [extracellular space] => Morphine 3-Glucuronide [cytosol] | several | - | 1031709.3.2454_58.peg | -
MRPHN_6GLCt: transport of D-Glucuronate Morphine 6-Glucuronide | Morphine 6-Glucuronide [extracellular space] => Morphine 6-Glucuronide [cytosol] | several | - | 1031709.3.2454_58.peg | -
MRPHNte: beta-glucuronidase reaction product export Morphine | Morphine [cytosol] => Morphine [extracellular space] | several | - | - | -
MTZ_GLCt: transport of D-Glucuronate Metronidazole Beta-D-Glucuronide | Metronidazole Beta-D-Glucuronide [extracellular space] => Metronidazole Beta-D-Glucuronide [cytosol] | several | - | 1031709.3.2454_58.peg | -
MTZte: beta-glucuronidase reaction product export Metronidazole | Metronidazole [cytosol] => Metronidazole [extracellular space] | several | - | - | -
NACt2r: Nicotinic acid transport by proton symport reversible | H+ [cytosol] + Nicotinate [cytosol] <=> H+ [extracellular space] + Nicotinate [extracellular space] | several | - | - | -